Vitamin B6 metabolism in Olsenella uli DSM 7084
Subsystem of AGORA 1.03 Olsenella uli DSM 7084, a genome-scale metabolic model of Olsenella uli DSM 7084. It holds 7 reactions and 8 genes.

- D-Erythrose 4-phosphate + Water + Nicotinamide adenine dinucleotide <-> 4-Phospho-D-erythronate + 2 proton + Nicotinamide adenine dinucleotide - reduced in the cytosol. Erythrose 4-phosphate dehydrogenase (EC 1.2.1.72), encoded by 633147.4.peg.1280.
- 4-Phospho-D-erythronate + Nicotinamide adenine dinucleotide <-> proton + Nicotinamide adenine dinucleotide - reduced + 2-Oxo-3-hydroxy-4-phosphobutanoate in the cytosol. Erythronate 4-phosphate (4per) dehydrogenase (EC 1.1.1.290), encoded by 633147.4.peg.11 or 633147.4.peg.725.
- L-glutamate(1-) + 2-Oxo-3-hydroxy-4-phosphobutanoate <-> 2-Oxoglutarate + O-Phospho-4-hydroxy-L-threonine in the cytosol. O-Phospho-4-hydroxy-L-threonine:2-oxoglutarate aminotransferase (EC 2.6.1.52), encoded by 633147.4.peg.726.
- Water + O-Phospho-4-hydroxy-L-threonine -> 4-Hydroxy-L-threonine + hydrogenphosphate in the cytosol. 4-Hydroxy-L-threonine synthase (EC 4.2.3, 4.2.3.1), encoded by g.2670.peg.1360.
- ATP + Pyridoxamine -> ADP + proton + Pyridoxamine 5-phosphate in the cytosol. Pyridoxamine Kinase (EC 2.7.1.35), encoded by g.2670.peg.1233 or g.2670.peg.1777.
- ATP + Pyridoxal -> ADP + proton + Pyridoxal 5-phosphate in the cytosol. Pyridoxal Kinase (EC 2.7.1.35), encoded by 633147.4.peg.32.
- ATP + Pyridoxine -> ADP + proton + Pyridoxine 5-phosphate in the cytosol. Pyridoxine Kinase (EC 2.7.1.35), encoded by g.2670.peg.1233 or g.2670.peg.1777.

Genes: g.2670.peg.1360, 633147.4.peg.1280, 633147.4.peg.726, 633147.4.peg.11, 633147.4.peg.725, g.2670.peg.1233, g.2670.peg.1777, 633147.4.peg.32